Arginine and proline metabolism - Brucella melitensis ATCC 23457
KEGG pathway bmi00330
Organism: Brucella melitensis ATCC 23457 (Prokaryotes > Bacteria > Alphaproteobacteria > Brucella)
Genes are placed on KEGG's reference pathway by orthology. The organism may not use every step.
Class: Metabolism > Amino acid metabolism

[Proline biosynthesis, glutamate => proline (module M00015, complete in this genome)]
Step 1: L-Glutamate => L-Glutamyl 5-phosphate. ATP + L-Glutamate <=> ADP + L-Glutamyl 5-phosphate (R00239, EC 2.7.2.11). Catalysed by glutamate 5-kinase: proB (BMEA_A1894).
Step 2: L-Glutamyl 5-phosphate => L-Glutamate 5-semialdehyde. L-Glutamate 5-semialdehyde + Orthophosphate + NADP+ <=> L-Glutamyl 5-phosphate + NADPH + H+ (R03313, EC 1.2.1.41). Catalysed by glutamate-5-semialdehyde dehydrogenase: proA (BMEA_A1893).
Step 3: L-Glutamate 5-semialdehyde <=> (S)-1-Pyrroline-5-carboxylate. L-Glutamate 5-semialdehyde <=> (S)-1-Pyrroline-5-carboxylate + H2O (R03314). Non-enzymatic.
Step 4: (S)-1-Pyrroline-5-carboxylate <=> L-Proline. L-Proline + NADP+ <=> (S)-1-Pyrroline-5-carboxylate + NADPH + H+ (R01251, EC 1.5.1.2). Catalysed by pyrroline-5-carboxylate reductase: proC (BMEA_B0760).

[Polyamine biosynthesis, arginine => ornithine => putrescine (module M00134, complete in this genome)]
Step 1: L-Arginine => L-Ornithine. L-Arginine + H2O <=> L-Ornithine + Urea (R00551, EC 3.5.3.1). Catalysed by arginase: rocF (BMEA_B0881).
Step 2: L-Ornithine => Putrescine. L-Ornithine <=> Putrescine + CO2 (R00670, EC 4.1.1.17). Catalysed by ornithine decarboxylase: BMEA_B0103.

[Proline degradation, proline => glutamate (module M00970, complete in this genome)]
Step 1: L-Proline => (S)-1-Pyrroline-5-carboxylate. L-Proline + Quinone <=> (S)-1-Pyrroline-5-carboxylate + Hydroquinone (R01253, EC 1.5.5.2). Catalysed by RHH-type transcriptional regulator, proline utilization regulon repressor / proline dehydrogenase / delta 1-pyrroline-5-carboxylate dehydrogenase: BMEA_B0697.
Step 2: (S)-1-Pyrroline-5-carboxylate <=> L-Glutamate 5-semialdehyde. L-Glutamate 5-semialdehyde <=> (S)-1-Pyrroline-5-carboxylate + H2O (R03314). Non-enzymatic.
Step 3: L-Glutamate 5-semialdehyde => L-Glutamate. L-Glutamate 5-semialdehyde + NADP+ + H2O <=> L-Glutamate + NADPH + H+ (R13148, EC 1.2.1.88). Catalysed by RHH-type transcriptional regulator, proline utilization regulon repressor / proline dehydrogenase / delta 1-pyrroline-5-carboxylate dehydrogenase: BMEA_B0697.

[GABA biosynthesis, prokaryotes, putrescine => GABA (module M00136, partly present)]
Step 1: Putrescine => gamma-L-Glutamylputrescine. Reaction R07414. No gene is listed for this step.
Step 2: gamma-L-Glutamylputrescine => gamma-Glutamyl-gamma-aminobutyraldehyde. gamma-L-Glutamylputrescine + H2O + Oxygen <=> gamma-Glutamyl-gamma-aminobutyraldehyde + Ammonia + Hydrogen peroxide (R07415, EC 1.4.3.-). Catalysed by gamma-glutamylputrescine oxidase: BMEA_B0748.
Step 3: gamma-Glutamyl-gamma-aminobutyraldehyde => 4-(L-gamma-Glutamylamino)butanoate. gamma-Glutamyl-gamma-aminobutyraldehyde + NAD+ + H2O <=> 4-(L-gamma-Glutamylamino)butanoate + NADH + H+ (R07417, EC 1.2.1.99). Catalysed by 4-(gamma-glutamylamino)butanal dehydrogenase: BMEA_B1166. Alternatively: gamma-Glutamyl-gamma-aminobutyraldehyde + NADP+ + H2O <=> 4-(L-gamma-Glutamylamino)butanoate + NADPH + H+ (R07418, EC 1.2.1.99). Catalysed by 4-(gamma-glutamylamino)butanal dehydrogenase: BMEA_B1166.
Step 4: 4-(L-gamma-Glutamylamino)butanoate => 4-Aminobutanoate. Reaction R07419. No gene is listed for this step.

[Further reactions]
  Agmatine => Putrescine. Agmatine + H2O <=> Putrescine + Urea (R01157, EC 3.5.3.11). Catalysed by agmatinase: speB (BMEA_A0827), BMEA_A2014.
  N4-Acetylaminobutanal => 4-Acetamidobutanoate. N4-Acetylaminobutanal + NAD+ + H2O <=> 4-Acetamidobutanoate + NADH + H+ (R05050, EC 1.2.1.3). Catalysed by aldehyde dehydrogenase (NAD+): BMEA_B0646, BMEA_B0999.
  (S)-1-Pyrroline-5-carboxylate <=> L-Proline. L-Proline + NAD+ <=> (S)-1-Pyrroline-5-carboxylate + NADH + H+ (R01248, EC 1.5.1.2). Catalysed by pyrroline-5-carboxylate reductase: proC.
  4-Guanidinobutanamide => 4-Guanidinobutanoate. 4-Guanidinobutanamide + H2O <=> 4-Guanidinobutanoate + Ammonia (R03180, EC 3.5.1.4). Catalysed by amidase: BMEA_B0101, BMEA_B1074.
  4-Aminobutyraldehyde => 4-Aminobutanoate. 4-Aminobutyraldehyde + NADP+ + H2O <=> 4-Aminobutanoate + NADPH + H+ (R01986, EC 1.2.1.3). Catalysed by aldehyde dehydrogenase (NAD+): BMEA_B0646, BMEA_B0999.
  4-Aminobutyraldehyde => 4-Aminobutanoate. 4-Aminobutyraldehyde + NAD+ + H2O <=> 4-Aminobutanoate + NADH + H+ (R02549, EC 1.2.1.3). Catalysed by aldehyde dehydrogenase (NAD+): BMEA_B0646, BMEA_B0999.
  Carboxyspermidine => Spermidine. Carboxyspermidine <=> Spermidine + CO2 (R09081, EC 4.1.1.96). Catalysed by carboxynorspermidine decarboxylase: nspC (BMEA_A0371).
  Creatinine <=> Creatine. Creatinine + H2O <=> Creatine (R01884, EC 3.5.2.10). Catalysed by creatinine amidohydrolase: BMEA_B0971.
  L-Glutamate 5-semialdehyde => L-Glutamate. L-Glutamate 5-semialdehyde + NAD+ + H2O <=> L-Glutamate + NADH + H+ (R00245, EC 1.2.1.88). Catalysed by RHH-type transcriptional regulator, proline utilization regulon repressor / proline dehydrogenase / delta 1-pyrroline-5-carboxylate dehydrogenase: BMEA_B0697.
  (S)-1-Pyrroline-5-carboxylate => L-Glutamate. (S)-1-Pyrroline-5-carboxylate + NAD+ + 2 H2O <=> L-Glutamate + NADH + H+ (R00707, EC 1.2.1.88). Catalysed by RHH-type transcriptional regulator, proline utilization regulon repressor / proline dehydrogenase / delta 1-pyrroline-5-carboxylate dehydrogenase: BMEA_B0697.
  L-1-Pyrroline-3-hydroxy-5-carboxylate => Hydroxyproline. Hydroxyproline + NAD+ <=> L-1-Pyrroline-3-hydroxy-5-carboxylate + NADH + H+ (R03291, EC 1.5.1.2). Catalysed by pyrroline-5-carboxylate reductase: proC.
  L-1-Pyrroline-3-hydroxy-5-carboxylate => Hydroxyproline. Hydroxyproline + NADP+ <=> L-1-Pyrroline-3-hydroxy-5-carboxylate + NADPH + H+ (R03293, EC 1.5.1.2). Catalysed by pyrroline-5-carboxylate reductase: proC.
  L-4-Hydroxyglutamate semialdehyde => L-erythro-4-Hydroxyglutamate. L-erythro-4-Hydroxyglutamate + NADH + H+ <=> L-4-Hydroxyglutamate semialdehyde + NAD+ + H2O (R05051, EC 1.2.1.88). Catalysed by RHH-type transcriptional regulator, proline utilization regulon repressor / proline dehydrogenase / delta 1-pyrroline-5-carboxylate dehydrogenase: BMEA_B0697.
  L-erythro-4-Hydroxyglutamate => (4R)-4-Hydroxy-2-oxoglutarate. L-erythro-4-Hydroxyglutamate + 2-Oxoglutarate <=> (4R)-4-Hydroxy-2-oxoglutarate + L-Glutamate (R05052, EC 2.6.1.1). Catalysed by aspartate aminotransferase: BMEA_A1547.
  L-erythro-4-Hydroxyglutamate => (4R)-4-Hydroxy-2-oxoglutarate. D-Aspartate + (4R)-4-Hydroxy-2-oxoglutarate <=> Oxaloacetate + L-erythro-4-Hydroxyglutamate (R05053, EC 2.6.1.21). Catalysed by D-alanine transaminase: BMEA_B0918.
  L-1-Pyrroline-3-hydroxy-5-carboxylate => L-erythro-4-Hydroxyglutamate. L-1-Pyrroline-3-hydroxy-5-carboxylate + NAD+ + 2 H2O <=> L-erythro-4-Hydroxyglutamate + NADH + H+ (R04444, EC 1.2.1.88). Catalysed by RHH-type transcriptional regulator, proline utilization regulon repressor / proline dehydrogenase / delta 1-pyrroline-5-carboxylate dehydrogenase: BMEA_B0697.
  L-1-Pyrroline-3-hydroxy-5-carboxylate => L-erythro-4-Hydroxyglutamate. L-1-Pyrroline-3-hydroxy-5-carboxylate + NADP+ + 2 H2O <=> L-erythro-4-Hydroxyglutamate + NADPH + H+ (R04445, EC 1.2.1.88). Catalysed by RHH-type transcriptional regulator, proline utilization regulon repressor / proline dehydrogenase / delta 1-pyrroline-5-carboxylate dehydrogenase: BMEA_B0697.
  L-Ornithine <=> L-Proline. L-Ornithine <=> L-Proline + Ammonia (R00671, EC 4.3.1.12). Catalysed by ornithine cyclodeaminase: BMEA_B0880.
  Peptide => L-Proline. Peptide + H2O <=> L-Proline + Peptide (R00135, EC 3.4.11.5). Catalysed by proline iminopeptidase: pip (BMEA_A0352).
  trans-3-Hydroxy-L-proline => 1-Pyrroline-2-carboxylate. trans-3-Hydroxy-L-proline <=> 1-Pyrroline-2-carboxylate + H2O (R04374, EC 4.2.1.77). Catalysed by trans-L-3-hydroxyproline dehydratase: BMEA_A0374.
  Carboxynorspermidine => Norspermidine. Carboxynorspermidine <=> Norspermidine + CO2 (R09082, EC 4.1.1.96). Catalysed by carboxynorspermidine decarboxylase: nspC.

[Modules complete in this genome]
  Polyamine biosynthesis, arginine => ornithine => putrescine (M00134)
  Proline biosynthesis, glutamate => proline (M00015)
  Proline degradation, proline => glutamate (M00970)
